SRR9275203.asm1 (Gibbons-Lab/2021_microbiome_course_data): Purine metabolism (De novo)
Organism: an organism or community that the file does not name
3 reactions and 4 genes.
The model file names no subsystems; reactions are grouped by the subsystem or pathway that their identifiers have in BiGG, VMH, KEGG or MetaCyc, so a group may be only a fragment of its pathway.

1. Phosphoribosylamine---glycine ligase (PPRGL), EC 6.3.4.13
   ATP + Glycine + 5-Phospho-beta-D-ribosylamine ⇌ ADP + N1-(5-Phospho-D-ribosyl)glycinamide + H+ + Phosphate  (cytosol)
   Genes: k141_38_152
   KEGG R04144; MetaNetX MNXR103139

2. Phosphoribosylformylglycinamidine cyclo-ligase (PRFGCL), EC 6.3.3.1
   ATP + 2-(Formamido)-N1-(5-phospho-D-ribosyl)acetamidine → ADP + 5-amino-1-(5-phospho-D-ribosyl)imidazole + Phosphate + H+  (cytosol)
   Genes: k141_38_151
   Rhea 23032, 23033; MetaNetX MNXR138720

3. Phosphoribosylaminoimidazole carboxylase  ATP dependent (AIRC1)
   5-amino-1-(5-phospho-D-ribosyl)imidazole + ATP + CO2 + H2O → 5-amino-1-(5-phospho-D-ribosyl)imidazole-4-carboxylate + ADP + 2 H+ + Phosphate  (cytosol)
   Genes: k141_38_155 and k141_38_156
   MetaNetX MNXR95643